One subsystem of 87541.3 (emmamglass/bacterialvaginosis_interactions), a genome-scale metabolic model of Aerococcus christensenii: 3 reactions and 1 gene.
The model file names no subsystems; reactions are grouped by the subsystem or pathway that their identifiers have in BiGG, VMH, KEGG or MetaCyc, so a group may be only a fragment of its pathway.
Gene identifiers with a prefix, such as asan:AWM72_04835, appear to be sequence matches in KEGG and can belong to other species.

reaction | equation | compartment | EC | gene rule | PMID
2-phenyl-1,3-propanediol monocarbamate:NAD+ oxidoreductase | 2-Phenyl-1,3-propanediol monocarbamate + NAD <-> 3-Carbamoyl-2-phenylpropionaldehyde + NADH + H+ | cytosol | 1.1.1.1 | asan:AWM72_04835 | -
4-hydroxy-5-phenyltetrahydro-1,3-oxazin-2-one:NAD+ oxidoreductase | 4-Hydroxy-5-phenyltetrahydro-1,3-oxazin-2-one + NAD -> 5-Phenyl-1,3-oxazinane-2,4-dione + NADH + H+ | cytosol | 1.1.1.1 | asan:AWM72_04835 | -
alcophosphamide:NAD+ oxidoreductase | Aldophosphamide + NADH + H+ <-> Alcophosphamide + NAD | cytosol | 1.1.1.1 | asan:AWM72_04835 | -

Subsystem: Drug metabolism - cytochrome P450